One subsystem of 1637511.0 (lanl/friendlyNets), a genome-scale metabolic model of Bacteroides sp. N54.MGS-20: 5 reactions and 5 genes.
The model file names no subsystems; reactions are grouped by the subsystem or pathway that their identifiers have in BiGG, VMH, KEGG or MetaCyc, so a group may be only a fragment of its pathway.

reaction | equation | compartment | EC | gene rule | PMID
sn-Glycero-3-phosphocholine glycerophosphohydrolase | Glycerophosphocholine + H2O => Choline + H+ + Glycerol-3-phosphate | cytosol | 3.1.4.2, 3.1.4.46 | WP_122143175.1 or WP_227560282.1 | -
sn-Glycerol-3-phosphate:NADP+ 2-oxidoreductase | NADP + Glycerol-3-phosphate <=> NADPH + H+ + Glycerone-phosphate | cytosol | 1.1.1.94 | WP_005781396.1 | -
sn-Glycerol-3-phosphate:NAD+ 2-oxidoreductase | NAD + Glycerol-3-phosphate <=> NADH + H+ + Glycerone-phosphate | cytosol | 1.1.1.8, 1.1.1.94 | WP_005781396.1 | -
CTP:sn-glycerol-3-phosphate cytidylyltransferase | CTP + Glycerol-3-phosphate => CDPglycerol + PPi | cytosol | 2.7.7.39 | WP_122142842.1 or WP_122141599.1 | -
sn-Glycero-3-phosphoethanolamine glycerophosphohydrolase | Glycerophosphoethanolamine + H2O => Aminoethanol + H+ + Glycerol-3-phosphate | cytosol | 3.1.4.2, 3.1.4.46 | WP_122143175.1 or WP_227560282.1 | -

Genes: WP_005781396.1, WP_122143175.1, WP_227560282.1, WP_122142842.1, WP_122141599.1

Subsystem: Glycerophospholipid metabolism